Enterobacter-Hormaechei (paromita98/RECONSTRUCTION-OF-GENOME-SCALE-METABOLIC-MODEL): leukotriene biosynthesis
Organism: Enterobacter hormaechei
12 reactions and 1 gene.

1. glutathione gamma-glutamylaminopeptidase (rxn00350_c0), EC 3.4.19.13
   H2O + GSH → L-Glutamate + Cys-Gly  (cytosol)
   Genes: NZ_CP035385_1_4470616_4468919

2. leukotriene-C4 hydrolase (rxn02727_c0), EC 2.3.2.2
   H2O + Leukotriene C4 ⇌ L-Glutamate + LTD4  (cytosol)
   Genes: NZ_CP035385_1_4470616_4468919

3. (5-Glutamyl)-peptide:amino-acid 5-glutamyltransferase (rxn02791_c0), EC 2.3.2.2
   L-Glutamate + L-3-Cyanoalanine ⇌ H2O + gamma-Glutamyl-beta-cyanoalanine  (cytosol)
   Genes: NZ_CP035385_1_4470616_4468919

4. gamma-glutamyltranspeptidase family protein (rxn02792_c0), EC 2.3.2.2
   H+ + L-Glutamate + L-3-Cyanoalanine → H2O + CO2 + gamma-Glutamyl-3-aminopropiononitrile  (cytosol)
   Genes: NZ_CP035385_1_4470616_4468919

5. gamma-Glutamyl-beta-aminopropiononitrile amidohydrolase (rxn14123_c0), EC 2.3.2.2
   L-Glutamate + 3-Aminopropiononitrile ⇌ H2O + gamma-Glutamyl-3-aminopropiononitrile  (cytosol)
   Genes: NZ_CP035385_1_4470616_4468919

6. (5-Glutamyl)-peptide:amino-acid 5-glutamyltransferase (rxn11577_c0), EC 2.3.2.2
   Leukotriene C4 + Amino acid ⇌ LTD4 + 5-L-Glutamyl amino acid  (cytosol)
   Genes: NZ_CP035385_1_4470616_4468919

7. (5-L-glutamyl)-peptide:amino-acid 5-glutamyltransferase (rxn06608_c0), EC 2.3.2.2
   H+ + (5-L-Glutamyl)-peptide + Amino acid ⇌ Peptide + 5-L-Glutamyl amino acid  (cytosol)
   Genes: NZ_CP035385_1_4470616_4468919

8. (5-L-glutamyl)-peptide:taurine 5-glutamyltransferase (rxn06025_c0), EC 2.3.2.2
   H+ + Taurine + (5-L-Glutamyl)-peptide ⇌ 5-Glutamyl-taurine + Peptide  (cytosol)
   Genes: NZ_CP035385_1_4470616_4468919

9. (5-L-glutamyl)-peptide:Se-Methylselenocysteine 5-glutamyltransferase (rxn06817_c0), EC 2.3.2.2
   H+ + (5-L-Glutamyl)-peptide + Se-Methylselenocysteine ⇌ Peptide + 5-L-Glutamyl-Se-methylselenocysteine  (cytosol)
   Genes: NZ_CP035385_1_4470616_4468919

10. glutathione:L-amino-acid 5-glutamyltransferase (rxn05952_c0), EC 2.3.2.2
   GSH + L-Amino acid ⇌ Cys-Gly + (5-L-Glutamyl)-L-amino acid  (cytosol)
   Genes: NZ_CP035385_1_4470616_4468919

11. gamma-glutamyltranspeptidase family protein (rxn06528_c0), EC 2.3.2.2
   H2O + R-S-Glutathione → L-Glutamate + R-S-Alanylglycine  (cytosol)
   Genes: NZ_CP035385_1_4470616_4468919

12. (5-Glutamyl)-peptide:amino-acid 5-glutamyltransferase (rxn11997_c0), EC 2.3.2.2
   H2O + H+ + R-S-Glutathione → L-Glutamate + R-S-Cysteinylglycine  (cytosol)
   Genes: NZ_CP035385_1_4470616_4468919